Path2Models BMID000000142418: Butirosin and neomycin biosynthesis
Organism: Helicobacter cetorum (strain ATCC BAA-540 / MIT 99-5656)
1 reaction and 1 gene.
The model assigns no subsystems; reactions are grouped by the KEGG pathway of their KEGG reaction, so a group may be only a fragment of its pathway. Arrows are two-way because the pipeline did not curate directions.

1. ATP:D-glucose 6-phosphotransferase (MNXR2720_i), EC 2.7.1.1, 2.7.1.2
   H(+) + beta-D-glucose 6-phosphate(2-) + ADP <=> ATP + D-glucopyranose  (intracellular)
   Genes: HCD_08460